Tryptophan metabolism in Homo sapiens
Subsystem of blankName (saracardoso/Metabolic_Models), a genome-scale metabolic model of Homo sapiens. It holds 14 reactions and 19 genes.

reaction | equation | compartment | EC | gene rule | PMID
MAR03164 | crotonyl-CoA + H2O → (S)-3-hydroxybutyryl-CoA | mitochondria | 4.2.1.17 | HADHA and EHHADH and ECHS1 | 1735445, 8012501, 8188243, 13295248
MAR03166 | (S)-3-hydroxybutyryl-CoA + NAD+ → acetoacetyl-CoA + H+ + NADH | mitochondria | 1.1.1.35, 1.1.1.211 | HSD17B10 and HADHA and HADH | 10231530, 10329704, 1651711, 1735445, 6773478, 7150615, 8188243, 8687463, 9553139, 8687463, 10231530
MAR03885 | acetoacetyl-CoA + CoA ⇌ 2 acetyl-CoA | mitochondria | 2.3.1.9 | ACAT1 | 10064897, 10806397, 1121274, 11330060, 15733928, 1679347, 16927236, 17236799, 1735445, 1979337, 3194209, 6131897, 6378901, 7911016, 8241273, 3709573
MAR04250 | 2-amino-3-carboxymuconate semialdehyde → H+ + H2O + quinolinate | cytosol | - | - | -
MAR08091 | 3-hydroxy-L-kynurenine + H+ → 3-hydroxykynurenamine + CO2 | cytosol | 4.1.1.28 | DDC | - Closed in the default model.
MAR08092 | 3-hydroxykynurenamine + O2 → 4,8-dihydroxyquinoline + H+ + H2O2 + NH3 | cytosol | 1.4.3.4 | MAOB or MAOA | - Closed in the default model.
MAR08563 | H2O + indole-3-acetaldehyde + NAD+ → 2 H+ + indoleacetate + NADH | mitochondria | 1.2.1.4, 1.2.1.5 | ALDH2 or ALDH1B1 or ALDH7A1 | - Closed in the default model.
MAR08564 | AKG + kynurenine → 4-(2-aminophenyl)-2,4-dioxobutanoate + glutamate | cytosol | 2.6.1.7 | AADAT or KYAT3 or KYAT1 | - Closed in the default model.
MAR08565 | 4-(2-aminophenyl)-2,4-dioxobutanoate → 4-hydroxy-2-quinolinecarboxylic acid + H2O | cytosol | - | - | - Closed in the default model.
MAR08566 | H+ + melatonin + NADPH + O2 → 6-hydroxymelatonin + H2O + NADP+ | cytosol | 1.14.14.1 | CYP1B1 or CYP1A1 or CYP1A2 or CYP2C19 | - Closed in the default model.
MAR03119: RE2426C | H2O + melatonin → 6-hydroxymelatonin + 2 H+ | cytosol | 3.4.21.59 | - | 12044950 Closed in the default model.
MAR03120: RE2439C | 4 H+ + 3 melatonin + 4 O2- → 3 formyl-N-acetyl-5-methoxykynurenamine + 2 H2O | cytosol | 2.5.1.18 | - | 12044950
MAR03168: RE2601C | H2O + melatonin → H+ + melatonin radical | cytosol | 3.4.15.1 | - | 12044950 Closed in the default model.
MAR03255: RE2746C | melatonin radical → cyclic-3-hydroxymelatonin + H+ | cytosol | - | - | 12044950 Closed in the default model.

Genes: HADHA, EHHADH, ECHS1, HSD17B10, HADH, ACAT1, DDC, MAOB, MAOA, ALDH2, ALDH1B1, ALDH7A1, AADAT, KYAT3, KYAT1, CYP1B1, CYP1A1, CYP1A2, CYP2C19